Purine and Pyrimidine Biosynthesis in an organism or community that the file does not name
Subsystem of NL_bin_38_pep (JianfengLiu1/Biohydrogen_GEMs_iMeta), a genome-scale metabolic model of an organism or community that the file does not name. It holds 24 reactions and 20 genes.
The model file names no subsystems; reactions are grouped by the subsystem or pathway that their identifiers have in BiGG, VMH, KEGG or MetaCyc, so a group may be only a fragment of its pathway.

1. Adenylosuccinate synthase (ADSS), EC 6.3.4.4
   L-Aspartate + GTP + IMP => N6-(1,2-Dicarboxyethyl)-AMP + GDP + 2 H+ + Phosphate  (cytosol)
   Genes: NL_bin_38_GM000903

2. Adenylsuccinate lyase (ADSL1r), EC 4.3.2.2
   N6-(1,2-Dicarboxyethyl)-AMP <=> AMP + Fumarate  (cytosol)
   Genes: NL_bin_38_GM001622

3. Adenylosuccinate lyase (ADSL2r), EC 4.3.2.2
   (S)-2-[5-Amino-1-(5-phospho-D-ribosyl)imidazole-4-carboxamido]succinate <=> 5-Amino-1-(5-Phospho-D-ribosyl)imidazole-4-carboxamide + Fumarate  (cytosol)
   Genes: NL_bin_38_GM001622

4. Phosphoribosylaminoimidazolecarboxamide formyltransferase (AICART), EC 2.1.2.3
   10-Formyltetrahydrofolate + 5-Amino-1-(5-Phospho-D-ribosyl)imidazole-4-carboxamide <=> 5-Formamido-1-(5-phospho-D-ribosyl)imidazole-4-carboxamide + 5,6,7,8-Tetrahydrofolate  (cytosol)
   Genes: NL_bin_38_GM000944

5. IMP cyclohydrolase (IMPC), EC 2.1.2.3, 3.5.4.10
   H2O + IMP <=> 5-Formamido-1-(5-phospho-D-ribosyl)imidazole-4-carboxamide  (cytosol)

6. Phosphoribosylglycinamide formyltransferase (GARFT), EC 2.1.2.2
   10-Formyltetrahydrofolate + N1-(5-Phospho-D-ribosyl)glycinamide <=> N2-Formyl-N1-(5-phospho-D-ribosyl)glycinamide + H+ + 5,6,7,8-Tetrahydrofolate  (cytosol)
   Genes: NL_bin_38_GM000942 or NL_bin_38_GM000946

7. Phosphoribosylformylglycinamidine synthase (PRFGS), EC 6.3.5.3
   ATP + N2-Formyl-N1-(5-phospho-D-ribosyl)glycinamide + L-Glutamine + H2O => ADP + 2-(Formamido)-N1-(5-phospho-D-ribosyl)acetamidine + L-Glutamate + 2 H+ + Phosphate  (cytosol)

8. Phosphoribosylaminoimidazole synthase (PRAIS), EC 6.3.3.1
   ATP + 2-(Formamido)-N1-(5-phospho-D-ribosyl)acetamidine => ADP + 5-amino-1-(5-phospho-D-ribosyl)imidazole + H+ + Phosphate  (cytosol)
   Genes: NL_bin_38_GM000941 or NL_bin_38_GM000946

9. Aspartate carbamoyltransferase (ASPCT), EC 2.1.3.2
   L-Aspartate + Carbamoyl phosphate => N-Carbamoyl-L-aspartate + H+ + Phosphate  (cytosol)
   Genes: NL_bin_38_GM000680 and NL_bin_38_GM000681

10. Dihydroorotase (DHORTS), EC 3.5.2.3
   (S)-Dihydroorotate + H2O <=> N-Carbamoyl-L-aspartate + H+  (cytosol)
   Genes: NL_bin_38_GM000675

11. MNXR70450 (BARB)
   H2O + NAD+ + Uracil <=> Barbiturate + H+ + NADH  (cytosol)

12. CTP synthase (glutamine) (CTPS2), EC 6.3.4.2
   ATP + L-Glutamine + H2O + UTP => ADP + CTP + L-Glutamate + 2 H+ + Phosphate  (cytosol)
   Genes: NL_bin_38_GM001679

13. Dihydroorotic acid (menaquinone-8) (DHORD5)
   (S)-Dihydroorotate + Menaquinone 8 => Menaquinol 8 + Orotate  (cytosol)
   Genes: NL_bin_38_GM000677

14. Orotate phosphoribosyltransferase (ORPT), EC 2.4.2.10
   Orotidine 5'-phosphate + Diphosphate <=> Orotate + 5-Phospho-alpha-D-ribose 1-diphosphate  (cytosol)
   Genes: NL_bin_38_GM000528 or NL_bin_38_GM000679

15. Glutamine phosphoribosyldiphosphate amidotransferase (GLUPRT), EC 2.4.2.14
   L-Glutamine + H2O + 5-Phospho-alpha-D-ribose 1-diphosphate => L-Glutamate + Diphosphate + 5-Phospho-beta-D-ribosylamine  (cytosol)
   Genes: NL_bin_38_GM000940

16. Phosphoribosylglycinamide synthase (PRAGSr), EC 6.3.4.13
   ATP + Glycine + 5-Phospho-beta-D-ribosylamine <=> ADP + N1-(5-Phospho-D-ribosyl)glycinamide + H+ + Phosphate  (cytosol)
   Genes: NL_bin_38_GM000946

17. GAR transformylase-T (GART), EC 2.1.2.-
   ATP + Formate + N1-(5-Phospho-D-ribosyl)glycinamide => ADP + N2-Formyl-N1-(5-phospho-D-ribosyl)glycinamide + H+ + Phosphate  (cytosol)
   Genes: NL_bin_38_GM000942

18. Dihydoorotic acid dehydrogenase  irreversible (DHORDi), EC 1.3.99.11
   (S)-Dihydroorotate + O2 => Hydrogen peroxide + Orotate  (cytosol)
   Genes: NL_bin_38_GM000677 or (NL_bin_38_GM000676 and NL_bin_38_GM000677)

19. IMP dehydrogenase (IMPD), EC 1.1.1.205
   H2O + IMP + NAD+ => H+ + NADH + Xanthosine 5'-phosphate  (cytosol)
   Genes: NL_bin_38_GM001161

20. GMP synthase (GMPS), EC 6.3.5.2
   ATP + Ammonium + Xanthosine 5'-phosphate => AMP + GMP + 2 H+ + Diphosphate  (cytosol)
   Genes: NL_bin_38_GM000735

21. Guanylate kinase  GMPdATP (GK2), EC 2.7.4.8
   DATP + GMP <=> DADP + GDP  (cytosol)
   Genes: NL_bin_38_GM000044

22. GMP synthase (GMPS2), EC 6.3.5.2
   ATP + L-Glutamine + H2O + Xanthosine 5'-phosphate => AMP + L-Glutamate + GMP + 2 H+ + Diphosphate  (cytosol)
   Genes: NL_bin_38_GM000735

23. Orotidine-5'-phosphate decarboxylase (OMPDC), EC 4.1.1.23
   H+ + Orotidine 5'-phosphate => CO2 + UMP  (cytosol)
   Genes: NL_bin_38_GM000678

24. Phosphoribosylaminoimidazolesuccinocarboxamide synthase (PRASCSi), EC 6.3.2.6
   5-amino-1-(5-phospho-D-ribosyl)imidazole-4-carboxylate + L-Aspartate + ATP => (S)-2-[5-Amino-1-(5-phospho-D-ribosyl)imidazole-4-carboxamido]succinate + ADP + H+ + Phosphate  (cytosol)
   Genes: NL_bin_38_GM000939

Genes: NL_bin_38_GM001622, NL_bin_38_GM000903, NL_bin_38_GM000944, NL_bin_38_GM000680, NL_bin_38_GM000681, NL_bin_38_GM001679, NL_bin_38_GM000677, NL_bin_38_GM000676, NL_bin_38_GM000675, NL_bin_38_GM000942, NL_bin_38_GM000946, NL_bin_38_GM000044, NL_bin_38_GM000940, NL_bin_38_GM000735, NL_bin_38_GM001161, NL_bin_38_GM000678, NL_bin_38_GM000528, NL_bin_38_GM000679, NL_bin_38_GM000941, NL_bin_38_GM000939